Pyrimidine metabolism in an organism or community that the file does not name
Subsystem of M_xanthus_model_V5_4 (BondonMickael/M_xanthus-E_coli-Predation), a genome-scale metabolic model of an organism or community that the file does not name. It holds 64 reactions and 43 genes.
The model file names no subsystems; reactions are grouped by the subsystem or pathway that their identifiers have in BiGG, VMH, KEGG or MetaCyc, so a group may be only a fragment of its pathway.

1. ATP:CMP phosphotransferase, EC 2.7.4.14, 2.7.4.25
   ATP + CMP ⇌ ADP + CDP  (cytosol)
   Genes: MXAN_4037

2. 2'-Deoxycytidine diphosphate:oxidized-thioredoxin 2'-oxidoreductase, EC 1.17.4.1
   CDP + trdrd → dCDP + H2O + trdox  (cytosol)
   Genes: MXAN_5058 and MXAN_5057

3. ATP:dCDP phosphotransferase [c], EC 2.7.4.6
   ATP + dCDP ⇌ ADP + dCTP  (cytosol)
   Genes: MXAN_3543

4. dCTP:cytidine 5'-phosphotransferase, EC 2.7.1.48
   Cytidine + dCTP ⇌ CMP + dCDP + H+  (cytosol)
   Genes: MXAN_4159

5. ATP:dCMP phosphotransferase [c], EC 2.7.4.14, 2.7.4.25
   ATP + dCMP ⇌ ADP + dCDP  (cytosol)
   Genes: MXAN_4037

6. dCTP:uridine 5'-phosphotransferase, EC 2.7.1.48
   dCTP + Uridine ⇌ dCDP + H+ + UMP  (cytosol)
   Genes: MXAN_4159

7. dATP:uridine 5'-phosphotransferase, EC 2.7.1.48
   dATP + Uridine ⇌ dADP + H+ + UMP  (cytosol)
   Genes: MXAN_4159

8. dATP:cytidine 5'-phosphotransferase, EC 2.7.1.48
   Cytidine + dATP ⇌ CMP + dADP + H+  (cytosol)
   Genes: MXAN_4159

9. dTTP:uridine 5'-phosphotransferase, EC 2.7.1.48
   TTP + Uridine ⇌ dTDP + H+ + UMP  (cytosol)
   Genes: MXAN_4159

10. dTTP:cytidine 5'-phosphotransferase, EC 2.7.1.48
   Cytidine + TTP ⇌ CMP + dTDP + H+  (cytosol)
   Genes: MXAN_4159

11. ATP:dTDP phosphotransferase [c], EC 2.7.4.6
   ATP + dTDP ⇌ ADP + TTP  (cytosol)
   Genes: MXAN_3543

12. ATP:dTMP phosphotransferase, EC 2.7.4.13, 2.7.4.9, 2.7.4.12
   ATP + dTMP + H+ ⇌ ADP + dTDP  (cytosol)
   Genes: MXAN_3412 and MXAN_2582

13. Uridine 5'-monophosphate phosphohydrolase, EC 3.1.3.5
   H2O + UMP → Phosphate + Uridine  (cytosol)
   Genes: (MXAN_4313 and MXAN_5140 and MXAN_2236 and MXAN_6266 and MXAN_5361 and MXAN_4364 and MXAN_5325 and MXAN_2470 and MXAN_2661) or MXAN_4450 or (MXAN_5759 and MXAN_6322)

14. UTP:uridine 5'-phosphotransferase, EC 2.7.1.48
   Uridine + UTP ⇌ H+ + UDP + UMP  (cytosol)
   Genes: MXAN_4159

15. P1,P4-bis(5'-uridyl)-tetraphosphate uridylohydrolase [c], EC 3.6.1.17
   UppppU + H2O ⇌ 2 H+ + UMP + UTP  (cytosol)
   Genes: MXAN_6566

16. dGTP:uridine 5'-phosphotransferase, EC 2.7.1.48
   dGTP + Uridine ⇌ dGDP + H+ + UMP  (cytosol)
   Genes: MXAN_4159

17. ATP:UMP phosphotransferase [c], EC 2.7.4.22, 2.7.4.14, 2.7.4.4
   ATP + UMP ⇌ ADP + UDP  (cytosol)
   Genes: MXAN_5342

18. dUTP:uridine 5'-phosphotransferase, EC 2.7.1.48
   dUTP + Uridine ⇌ dUDP + H+ + UMP  (cytosol)
   Genes: MXAN_4159

19. dUTP:cytidine 5'-phosphotransferase, EC 2.7.1.48
   Cytidine + dUTP ⇌ CMP + dUDP + H+  (cytosol)
   Genes: MXAN_4159

20. ATP:dUDP phosphotransferase [c], EC 2.7.4.6
   ATP + dUDP ⇌ ADP + dUTP  (cytosol)
   Genes: MXAN_3543

21. dUTP nucleotidohydrolase, EC 3.6.1.23, 3.6.1.19
   dUTP + H2O → dUMP + H+ + PPi  (cytosol)
   Genes: MXAN_2076

22. ATP:dUMP phosphotransferase [c], EC 2.7.4.9, 2.7.4.4
   ATP + dUMP ⇌ ADP + dUDP  (cytosol)
   Genes: MXAN_3412 and MXAN_2582

23. 2'-Deoxyuridine 5'-monophosphate phosphohydrolase [c], EC 3.1.3.5
   dUMP + H2O → Deoxyuridine + Phosphate  (cytosol)
   Genes: (MXAN_4313 and MXAN_5140 and MXAN_2236 and MXAN_6266 and MXAN_5361 and MXAN_4364 and MXAN_5325 and MXAN_2470 and MXAN_2661) or MXAN_4450 or (MXAN_5759 and MXAN_6322)

24. ATP:deoxyuridine 5'-phosphotransferase, EC 2.7.1.21
   ATP + Deoxyuridine → ADP + dUMP + H+  (cytosol)
   Genes: MXAN_5072

25. 5,10-Methylenetetrahydrofolate:dUMP C-methyltransferase, EC 2.1.1.45
   dUMP + 5-10-Methylenetetrahydrofolate → Dihydrofolate + dTMP  (cytosol)
   Genes: MXAN_5942

26. Thymidylate 5'-phosphohydrolase, EC 3.1.3.5, 3.1.3.35
   dTMP + H2O → Phosphate + Thymidine  (cytosol)
   Genes: (MXAN_4313 and MXAN_5140 and MXAN_2236 and MXAN_6266 and MXAN_5361 and MXAN_4364 and MXAN_5325 and MXAN_2470 and MXAN_2661) or MXAN_4450 or (MXAN_5759 and MXAN_6322)

27. thymidine:phosphate deoxy-alpha-D-ribosyltransferase [c], EC 2.4.2.2, 2.4.2.4
   Phosphate + Thymidine ⇌ deoxyribose-1-phosphate + Thymine  (cytosol)
   Genes: MXAN_5710

28. deoxyuridine:orthophosphate 2-deoxy-D-ribosyltransferase, EC 2.4.2.23, 2.4.2.3, 2.4.2.1, 2.4.2.4
   Deoxyuridine + Phosphate ⇌ deoxyribose-1-phosphate + Uracil  (cytosol)
   Genes: MXAN_2306 or MXAN_5710

29. Cytosine aminohydrolase, EC 3.5.4.1
   Cytosine + H2O + H+ ⇌ NH3 + Uracil  (cytosol)
   Genes: MXAN_5420

30. uracil hydro-lyase (adding D-ribose 5-phosphate;pseudouridine-5'-phosphate-forming) [c], EC 4.2.1.70, 3.2.-.-
   ribose-5-phosphate + Uracil ⇌ H2O + Pseudouridine 5'-phosphate  (cytosol)
   Genes: MXAN_3839

31. UMP:diphosphate phospho-alpha-D-ribosyltransferase [c], EC 2.4.2.9
   PRPP + Uracil → H+ + PPi + UMP  (cytosol)
   Genes: MXAN_0124

32. Uridine:phosphate alpha-D-ribosyltransferase [c], EC 2.4.2.2, 2.4.2.3
   Phosphate + Uridine ⇌ Ribose 1-phosphate + Uracil  (cytosol)
   Genes: MXAN_5710

33. Cytidine:orthophosphate alpha-D-ribosyltransferase, EC 2.4.2.2
   Cytidine + Phosphate ⇌ Cytosine + Ribose 1-phosphate  (cytosol)
   Genes: MXAN_5710

34. Uridine ribohydrolase, EC 3.2.2.3, 3.2.2.8
   H2O + Uridine ⇌ D-Ribose + Uracil  (cytosol)

35. 5-Methylcytosine aminohydrolase, EC 3.5.4.1
   5-Methylcytosine + H2O + H+ ⇌ NH3 + Thymine  (cytosol)
   Genes: MXAN_5420

36. ATP:thymidine 5'-phosphotransferase, EC 2.7.1.21
   ATP + Thymidine → ADP + dTMP + H+  (cytosol)
   Genes: MXAN_5072

37. Uridine triphosphate pyrophosphohydrolase, EC 3.6.1.8, 3.6.1.19
   H2O + UTP → H+ + PPi + UMP  (cytosol)
   Genes: MXAN_4741

38. UTP:L-glutamine amido-ligase (ADP-forming) [c], EC 6.3.4.2
   ATP + L-Glutamine + H2O + UTP → ADP + CTP + L-Glutamate + 2 H+ + Phosphate  (cytosol)
   Genes: MXAN_1096

39. ATP:CDP phosphotransferase [c], EC 2.7.4.6
   ATP + CDP ⇌ ADP + CTP  (cytosol)
   Genes: MXAN_3543

40. CTP diphosphohydrolase (diphosphate-forming) [c], EC 3.6.1.8, 3.6.1.-, 3.6.1.65
   CTP + H2O → CMP + H+ + PPi  (cytosol)
   Genes: MXAN_4741

41. UTP:ammonia ligase(ADP-forming), EC 6.3.4.2
   ATP + NH3 + UTP → ADP + CTP + 2 H+ + Phosphate  (cytosol)
   Genes: MXAN_1096

42. UTP:cytidine 5'-phosphotransferase, EC 2.7.1.48
   Cytidine + UTP ⇌ CMP + H+ + UDP  (cytosol)
   Genes: MXAN_4159

43. ATP:UDP phosphotransferase [c], EC 2.7.4.6
   ATP + UDP ⇌ ADP + UTP  (cytosol)
   Genes: MXAN_3543

44. GTP:uridine 5'-phosphotransferase, EC 2.7.1.48
   GTP + Uridine → GDP + H+ + UMP  (cytosol)
   Genes: MXAN_4159

45. ATP:uridine 5'-phosphotransferase, EC 2.7.1.48
   ATP + Uridine → ADP + H+ + UMP  (cytosol)
   Genes: MXAN_4159

46. ITP:uridine 5'-phosphotransferase, EC 2.7.1.48
   ITP + Uridine → H+ + IDP + UMP  (cytosol)
   Genes: MXAN_4159

47. ITP:cytidine 5'-phosphotransferase, EC 2.7.1.48
   Cytidine + ITP ⇌ CMP + H+ + IDP  (cytosol)
   Genes: MXAN_4159

48. NADPH:oxidized-thioredoxin oxidoreductase [c], EC 1.8.1.9, 1.6.4.5
   H+ + NADPH + trdox → NADP + trdrd  (cytosol)
   Genes: MXAN_0444 and MXAN_7357 and MXAN_1954

49. 2'-Deoxyuridine 5'-diphosphate:oxidized-thioredoxin 2'-oxidoreductase [c], EC 1.17.4.1
   trdrd + UDP → dUDP + H2O + trdox  (cytosol)
   Genes: MXAN_5058 and MXAN_5057

50. ATP:2'-deoxy-5-hydroxymethylcytidine-5'-diphosphate phosphotransferase [c], EC 2.7.4.6
   2'-Deoxy-5-hydroxymethylcytidine-5'-diphosphate + ATP → 2'-Deoxy-5-hydroxymethylcytidine-5'-triphosphate + ADP  (cytosol)
   Genes: MXAN_3543

51. 2'-Deoxycytidine 5'-monophosphate phosphohydrolase, EC 3.1.3.-, 3.1.3.5
   dCMP + H2O → Deoxycytidine + Phosphate  (cytosol)
   Genes: (MXAN_4313 and MXAN_5140 and MXAN_2236 and MXAN_6266 and MXAN_5361 and MXAN_4364 and MXAN_5325 and MXAN_2470 and MXAN_2661) or MXAN_4450 or (MXAN_5759 and MXAN_6322)

52. Deoxycytidine aminohydrolase, EC 3.5.4.14, 3.5.4.5
   Deoxycytidine + H2O + H+ → Deoxyuridine + NH3  (cytosol)
   Genes: MXAN_5706

53. orotidine-5'-phosphate carboxy-lyase (UMP-forming) [c], EC 4.1.1.23
   H+ + Orotidylic acid → CO2 + UMP  (cytosol)
   Genes: MXAN_5910

54. dCMP aminohydrolase, EC 3.5.4.12
   dCMP + H2O + H+ → dUMP + NH3  (cytosol)
   Genes: MXAN_4044

55. Orotidine-5'-phosphate:diphosphate phospho-alpha-D-ribosyl-transferase [c], EC 2.4.2.10
   H+ + Orotidylic acid + PPi ⇌ Orotate + PRPP  (cytosol)
   Genes: MXAN_4633

56. (S)-Dihydroorotate amidohydrolase, EC 3.5.2.3
   S-Dihydroorotate + H2O ⇌ N-Carbamoyl-L-aspartate + H+  (cytosol)
   Genes: MXAN_3511

57. Cytidine-5'-monophosphate phosphohydrolase, EC 3.1.3.91, 3.1.3.5
   CMP + H2O → Cytidine + Phosphate  (cytosol)
   Genes: (MXAN_4313 and MXAN_5140 and MXAN_2236 and MXAN_6266 and MXAN_5361 and MXAN_4364 and MXAN_5325 and MXAN_2470 and MXAN_2661) or MXAN_4450 or (MXAN_5759 and MXAN_6322)

58. GTP:cytidine 5'-phosphotransferase, EC 2.7.1.-, 2.7.1.48
   Cytidine + GTP → CMP + GDP + H+  (cytosol)
   Genes: MXAN_4159

59. ATP:cytidine 5'-phosphotransferase, EC 2.7.1.-, 2.7.1.48, 2.7.1.213
   ATP + Cytidine → ADP + CMP + H+  (cytosol)
   Genes: MXAN_4159

60. dGTP:cytidine 5'-phosphotransferase, EC 2.7.1.48
   Cytidine + dGTP → CMP + dGDP + H+  (cytosol)
   Genes: MXAN_4159

61. Cytidine aminohydrolase, EC 3.5.4.5
   Cytidine + H2O + H+ → NH3 + Uridine  (cytosol)
   Genes: MXAN_5706

62. hydrogen-carbonate:L-glutamine amido-ligase (ADP-forming, carbamate-phosphorylating) [c], EC 6.3.5.5
   2 ATP + L-Glutamine + H2O + H2CO3 → 2 ADP + Carbamoylphosphate + L-Glutamate + 2 H+ + Phosphate  (cytosol)
   Genes: MXAN_3512 and MXAN_3388

63. Carbamoyl-phosphate:L-aspartate carbamoyltransferase, EC 2.1.3.2
   L-Aspartate + Carbamoylphosphate → N-Carbamoyl-L-aspartate + H+ + Phosphate  (cytosol)
   Genes: MXAN_3510

64. 3-hydroxypropionate:NADP+ oxidoreductase [c], EC 1.1.1.-, 1.1.1.298
   Hydracrylic acid + NADP ⇌ H+ + 3-Oxopropanoate + NADPH  (cytosol)
   Genes: MXAN_6869